Cardiolipin Biosynthesis CL(15:0/15:1(9Z)/15:0/15:1(11Z)) (SMP0010755, PW011613)

Organism: Saccharomyces cerevisiae
Category: Metabolic

Summary:
The biosynthesis of cardiolipin (CL) begins in the endoplasmic reticulum. Glycerone phosphate interacts with an NADPH resulting in the release of NADP and glycerol 3-phosphate. Glycerol 3-phosphate reacts with glycerol-3-phosphate O-acyltransferase resulting in the release of 1-acyl-sn-glycerol 3-phosphate (lysophosphatidic acid or LysoPA). The resulting compound reacts with an acyl-CoA via lysophosphatidate acyltransferase, resulting in the release of a phosphatidic acid (PA or 1,2-diacyl-sn-glycerol 3-phosphate). Phosphatidic acid is transported to the mitochondrial outer membrane. Once in, it gets transported into the mitochondrial inner membrane. The phosphatidic acid reacts with cytidine triphosphate through a phosphatidate cytidyltransferase resulting in the release of a CDP-diacylglycerol (CDP-DG). The resulting compound reacts with a glycerol 3-phosphate through a CDP-diacylglycerol-glycerol-3-phosphate 3-phosphatidyltransferase resulting in the release of cytidine monophosphate and phosphatidylglycerophosphate (PGP). PGP reacts with phosphatidylglycerophosphatase GEP4 resulting in the release of phosphatidylglycerol (PG). PG reacts with a CDP-DG through a cardiolipin synthase resulting in the release of CL and cytidine monophosphate. Cardiolipin remodelling begins with the removal of an acyl chain to form 1-monolysocardiolipin (1-MLCL) via the lipase Cld1p. This is followed by the enzyme Taz1p transferring an acyl chain from a phospholipid (e.g. phosphatidylcholine) to reform cardiolipin.

Steps:
1. Hydrogen Ion + Glycerone phosphate + NADPH => NADP + Glycerol 3-phosphate
2. (2E)-Hexadecenoyl-CoA + Glycerol 3-phosphate => Coenzyme A + 1-palmitoylglycerol 3-phosphate; enzyme: Glycerol-3-phosphate O-acyltransferase (GPT2, SCT1)
3. Palmityl-CoA + 1-palmitoylglycerol 3-phosphate => Coenzyme A + PA(15:0/15:1(9Z)); enzyme: oleoyl-CoA: lysophosphatidate acyltransferase (LOA1, ALE1, TGL4, SLC1, TGL5)
4. Transport: PA(15:0/15:1(9Z)) [Mitochondrial Outer Membrane] => PA(15:0/15:1(9Z)) [Inner Membrane]; transporter: Ups1/Mdm35p heterodimer (UPS1, MDM35)
5. Transport: PA(15:0/15:1(9Z)) [Endoplasmic Reticulum] => PA(15:0/15:1(9Z)) [Mitochondrial Outer Membrane]; transporter: ERMES COMPLEX (MMM1, MDM12, MDM10, MDM34)
6. PA(15:0/15:1(9Z)) + Cytidine triphosphate + Hydrogen Ion => CDP-DG(15:0/15:1(9Z)) + Pyrophosphate; enzyme: Phosphatidate cytidylyltransferase (CDS1, TAM41); EC 2.7.7.41
7. CDP-DG(15:0/15:1(9Z)) + Glycerol 3-phosphate => PGP(15:0/15:1(9Z)) + Cytidine monophosphate + Hydrogen Ion; enzyme: CDP-diacylglycerol--glycerol-3-phosphate 3-phosphatidyltransferase (PGS1); EC 2.7.8.5
8. PGP(15:0/15:1(9Z)) + Water => PG(15:0/15:1(9Z)) + Phosphate; enzyme: Phosphatidylglycerophosphatase GEP4, mitochondrial (GEP4); EC 3.1.3.27
9. PG(15:0/15:1(9Z)) + CDP-DG(15:0/15:1(11Z)) => Cytidine monophosphate + Hydrogen Ion + CL(15:0/15:1(9Z)/15:0/15:1(11Z)); enzyme: Cardiolipin synthase (CMP-forming) (CRD1); EC 2.7.8.41
10. CL(15:0/15:1(9Z)/15:0/15:1(11Z)) => CL(15:0/15:1(9Z)/15:0/15:1(11Z)) (the change is not specified)
11. CL(15:0/15:1(9Z)/15:0/15:1(11Z)) => 1-MLCL(0:0/16:0/16:0/16:0); enzyme: lipase Cldp1 (CENPK1137D_3078)
12. 1-MLCL(0:0/16:0/16:0/16:0) => 2-MLCL(16:0/16:0/16:0/0:0)
13. 2-MLCL(16:0/16:0/16:0/0:0) => 2-MLCL(16:0/16:0/16:0/0:0) (the change is not specified)
14. 2-MLCL(16:0/16:0/16:0/0:0) => CL(15:0/15:1(9Z)/15:0/15:1(11Z)); enzyme: transacylase Taz1p (CENPK1137D_1833)

Proteins:
Glycerol-3-phosphate O-acyltransferase 2 (GPT2, P36148); Glycerol-3-phosphate O-acyltransferase 1 (SCT1, P32784); acyl-CoA:lyso-phospholipid acyltransferase (ALE1, Q08548); Probable 1-acyl-sn-glycerol-3-phosphate acyltransferase (SLC1, P33333); Lipase 4 (TGL4, P36165); Lysophosphatidic acid:oleoyl-CoA acyltransferase 1 (LOA1, Q06508); Lipase 5 (TGL5, Q12043); CDP-diacylglycerol--glycerol-3-phosphate 3-phosphatidyltransferase (PGS1, P25578); Phosphatidate cytidylyltransferase, mitochondrial (TAM41, P53230); Phosphatidylglycerophosphatase GEP4, mitochondrial (GEP4, P38812); Protein UPS1, mitochondrial (UPS1, Q05776); Mitochondrial distribution and morphology protein 34 (MDM34, P53083); Phosphatidate cytidylyltransferase (CDS1, P38221); Mitochondrial distribution and morphology protein 35 (MDM35, O60200); Maintenance of mitochondrial morphology protein 1 (MMM1, P41800); Mitochondrial distribution and morphology protein 10 (MDM10, P18409); Mitochondrial distribution and morphology protein 12 (MDM12, Q92328); Cardiolipin synthase (CMP-forming) (CRD1, Q07560); lipase Cldp1 (CENPK1137D_3078, N1P9W4); transacylase Taz1p (CENPK1137D_1833, N1NWI7)

Metabolites:
(2E)-Hexadecenoyl-CoA; 1-MLCL(0:0/16:0/16:0/16:0); 1-palmitoylglycerol 3-phosphate; 2-MLCL(16:0/16:0/16:0/0:0); CDP-DG(15:0/15:1(11Z)); CDP-DG(15:0/15:1(9Z)); CL(15:0/15:1(9Z)/15:0/15:1(11Z)); Coenzyme A; Cytidine monophosphate; Cytidine triphosphate; Glycerol 3-phosphate; Glycerone phosphate; Hydrogen Ion; NADP; NADPH; PA(15:0/15:1(9Z)); PG(15:0/15:1(9Z)); PGP(15:0/15:1(9Z)); Palmityl-CoA; Phosphate; Pyrophosphate; Water